One subsystem of Model Exported from COBRA Toolbox (emilpaulitz/PCM), a genome-scale metabolic model of an organism or community that the file does not name: 7 reactions and 5 genes.

1. rxn07456, EC 6.3.5.5
   2 Adenosine 5-triphosphate + Bicarbonate + Ammonia => 2 Adenosine 5-diphosphate + Orthophosphate + 2 H+, proton + Carbamoyl phosphate  (chloroplast)
   Genes: ATBur_0_1G36520

2. 2-(Nomega-L-arginino)succinate arginine-lyase (fumarate-forming) (reversible), EC 4.3.2.1
   L-Arginine + 2 H+, proton + Fumarate => N-(L-Arginino)succinate  (chloroplast)
   Genes: ATBur_0_5G19250

3. 2-(Nomega-L-arginino)succinate arginine-lyase (fumarate-forming), EC 4.3.2.1
   N-(L-Arginino)succinate => L-Arginine + 2 H+, proton + Fumarate  (chloroplast)
   Genes: ATBur_0_5G19250

4. Carbamoyl-phosphate:L-ornithine carbamoyltransferase, EC 2.1.3.3
   L-Ornithine + Carbamoyl phosphate => Orthophosphate + L-Citrulline  (chloroplast)
   Genes: ATBur_0_1G67400

5. Carbamoyl-phosphate:L-ornithine carbamoyltransferase (reversible), EC 2.1.3.3
   Orthophosphate + L-Citrulline => L-Ornithine + Carbamoyl phosphate  (chloroplast)
   Genes: ATBur_0_1G67400

6. L-Citrulline:L-aspartate ligase (AMP-forming), EC 6.3.4.5
   Adenosine 5-triphosphate + Aspartate + L-Citrulline => Adenosine 5-monophosphate + Diphosphate, Pyrophosphate + N-(L-Arginino)succinate  (chloroplast)
   Genes: ATBur_0_4G31930

7. rxn07456, EC 6.3.5.5
   2 Adenosine 5-triphosphate + Bicarbonate + Ammonia => 2 Adenosine 5-diphosphate + Orthophosphate + 2 H+, proton + Carbamoyl phosphate  (chloroplast)
   Genes: ATBur_0_3G36790

Subsystem: MetaCyc:urea cycle